Pyrimidine catabolism in Enterococcus faecium UAA1025
Subsystem of AGORA2 Enterococcus faecium UAA1025, a genome-scale metabolic model of Enterococcus faecium UAA1025, version 2.01. It holds 7 reactions and 6 genes.

- dCMP + Water + proton ⇌ dUMP + Ammonium in the cytosol. DCMP Deaminase (EC 3.5.4.12), encoded by U9Y_RS16115. Rhea 22927; KEGG R01663; MetaNetX MNXR97185.
- Deoxycytidine + Water + proton → Deoxyuridine + Ammonium in the cytosol. Deoxycytidine Deaminase (EC 3.5.4.5), encoded by U9Y_RS04320. Rhea 13436; KEGG R02485; MetaNetX MNXR97207.
- (S)-dihydroorotate + Nicotinamide adenine dinucleotide → proton + Nicotinamide adenine dinucleotide - reduced + Orotate in the cytosol. NAD dependent dihydoorotic acid dehydrogenase, encoded by 1158551.3.1599_11.peg or 1158551.3.1600_10.peg.
- dUTP + Water → dUMP + proton + Diphosphate in the cytosol. DUTP Diphosphatase (EC 3.6.1.-, 3.6.1.23, 3.6.1.9), encoded by U9Y_RS09730. Rhea 10251; KEGG R02100; MetaNetX MNXR97822.
- Cytidine + Water + proton → Ammonium + Uridine in the cytosol. Cytidine Deaminase (EC 3.5.4.5), encoded by U9Y_RS04320. Rhea 16072; KEGG R01878; MetaNetX MNXR97039.
- hydrogenphosphate + Uridine ⇌ alpha-D-Ribose 1-phosphate + uracil in the cytosol. Pyrimidine-Nucleoside Phosphorylase (Uracil) (EC 2.4.2.2, 2.4.2.3), encoded by U9Y_RS04310. Rhea 24391; KEGG R01876; MetaNetX MNXR103377.
- cytosine + alpha-D-Ribose 1-phosphate ⇌ Cytidine + hydrogenphosphate in the cytosol. pyrimidine nucleoside phosphorylase cytosine (EC 2.4.2.2), encoded by U9Y_RS04310. MetaNetX MNXR4547.

Genes: U9Y_RS04320, U9Y_RS16115, 1158551.3.1599_11.peg, 1158551.3.1600_10.peg, U9Y_RS09730, U9Y_RS04310